One subsystem of v4.1.2 (Halion1/dFBA-Y.lipo), a genome-scale metabolic model of Yarrowia lipolytica: 25 reactions and 17 genes.

reaction | equation | compartment | EC | gene rule | PMID
2-aceto-2-hydroxybutanoate synthase | 2-oxobutanoate + H+ + pyruvate -> (S)-2-acetyl-2-hydroxybutanoate + CO2 | mitochondrion | 2.2.1.6 | YALI0C00253g or (YALI0C09636g and YALI0C00253g) | 8972574
ketol-acid reductoisomerase (2-aceto-2-hydroxybutanoate) | (S)-2-acetyl-2-hydroxybutanoate + H+ + NADPH -> (2R,3R)-2,3-dihydroxy-3-methylpentanoate + NADP(+) | mitochondrion | 1.1.1.86 | YALI0D03135g | 3027658
dihydroxy-acid dehydratase (2,3-dihydroxy-3-methylpentanoate) | (2R,3R)-2,3-dihydroxy-3-methylpentanoate -> (S)-3-methyl-2-oxopentanoate + H2O | mitochondrion | 4.2.1.9 | YALI0C23408g | 14576278
isoleucine transaminase | 2-oxoglutarate + L-isoleucine <-> (S)-3-methyl-2-oxopentanoate + L-glutamate | mitochondrion | 2.6.1.42 | YALI0D01265g | 8798704
leucine transaminase | 2-oxoglutarate + L-leucine <-> 4-methyl-2-oxopentanoate + L-glutamate | mitochondrion | 2.6.1.42 | YALI0D01265g | 8798704
valine transaminase, mitochondiral | 2-oxoglutarate + L-valine <-> 3-methyl-2-oxobutanoate + L-glutamate | mitochondrion | 2.6.1.42 | YALI0D01265g | 9748245
3-methyl-2-oxobutanoate hydroxymethyltransferase | 3-methyl-2-oxobutanoate + 5,10-methylenetetrahydrofolate + H2O -> 2-dehydropantoate + THF | mitochondrion | 2.1.2.11 | YALI0B18898g | -
2-dehydropantoate 2-reductase | H+ + NADPH + 2-dehydropantoate -> (R)-pantoate + NADP(+) | cytoplasm | 1.1.1.169 | YALI0F20900g | -
pantothenate synthase | (R)-pantoate + ATP + beta-alanine -> (R)-pantothenate + AMP + diphosphate + H+ | cytoplasm | 6.3.2.1 | YALI0B06006g | -
pantothenate kinase | (R)-pantothenate + ATP -> (R)-4'-phosphopantothenic acid + ADP + H+ | cytoplasm | 2.7.1.33 | YALI0D25476g | -
phosphopantothenate-cysteine ligase | (R)-4'-phosphopantothenic acid + CTP + L-cysteine -> CMP + diphosphate + H+ + N-[(R)-4-phosphonopantothenoyl]-L-cysteine | cytoplasm | 6.3.2.5 | YALI0C06996g | -
phosphopantothenoylcysteine decarboxylase | H+ + N-[(R)-4-phosphonopantothenoyl]-L-cysteine -> CO2 + pantetheine 4'-phosphate | cytoplasm | 4.1.1.36 | (YALI0E06413g and YALI0C06281g) or YALI0E06413g | -
pantetheine-phosphate adenylyltransferase | ATP + H+ + pantetheine 4'-phosphate -> 3'-dephospho-CoA + diphosphate | cytoplasm | 2.7.7.3 | YALI0D19426g | 19266201
2-oxo-4-methyl-3-carboxypentanoate decarboxylation | (2S)-2-isopropyl-3-oxosuccinate + H+ -> 4-methyl-2-oxopentanoate + CO2 | cytoplasm | 2.6.1.42 | YALI0F19910g | -
leucine transaminase | 2-oxoglutarate + L-leucine <-> 4-methyl-2-oxopentanoate + L-glutamate | cytoplasm | 2.6.1.42 | YALI0F19910g | 9748245
isoleucine transaminase | 2-oxoglutarate + L-isoleucine <-> (S)-3-methyl-2-oxopentanoate + L-glutamate | cytoplasm | 2.6.1.42 | YALI0F19910g | 8798704
valine transaminase | 2-oxoglutarate + L-valine <-> 3-methyl-2-oxobutanoate + L-glutamate | cytoplasm | 2.6.1.42 | YALI0F19910g | 9748245
2-oxo-4-methyl-3-carboxypentanoate decarboxylation | (2S)-2-isopropyl-3-oxosuccinate + H+ -> 4-methyl-2-oxopentanoate + CO2 | mitochondrion | 2.6.1.42 | YALI0D01265g | -
acetolactate synthase | H+ + 2 pyruvate -> 2-acetyllactic acid + CO2 | mitochondrion | 2.2.1.6 | YALI0C00253g or (YALI0C09636g and YALI0C00253g) | 8972574
acetohydroxy acid isomeroreductase | 2-acetyllactic acid + H+ + NADPH -> (R)-2,3-dihydroxy-3-methylbutanoate + NADP(+) | mitochondrion | 1.1.1.86 | YALI0D03135g | 8972574
dihydroxy-acid dehydratase (2,3-dihydroxy-3-methylbutanoate) | (R)-2,3-dihydroxy-3-methylbutanoate -> 3-methyl-2-oxobutanoate + H2O | mitochondrion | 4.2.1.9 | YALI0C23408g | 14576278
dephospho-CoA kinase | 3'-dephospho-CoA + ATP -> ADP + CoA + H+ | mitochondrion | 2.7.1.24 | YALI0F09625g | -
L-aminoadipate-semialdehyde dehydrogenase (NADPH) | ATP + H+ + L-2-aminoadipate + NADPH -> AMP + diphosphate + L-allysine + NADP(+) | cytoplasm | 1.2.1.31, 1.2.1.95, 2.7.8.7 | YALI0E06457g and YALI0E09306g | 3928261
ATP:pantothenate 4'-phosphotransferase | ATP + pantetheine -> ADP + H+ + pantetheine 4'-phosphate | cytoplasm | 2.7.1.33 | YALI0D25476g | -
ATP:pantothenate 4'-phosphotransferase | ATP + N-pantothenoylcysteine -> ADP + H+ + N-[(R)-4-phosphonopantothenoyl]-L-cysteine | cytoplasm | 2.7.1.33 | YALI0D25476g | -

Subsystem: Pantothenate and CoA biosynthesis